Lactobacillus backii strain L101 (Tjmoutinho/Lactobacillus): One carbon pool by folate
Organism: Loigolactobacillus backii
11 reactions and 8 genes.
The model file names no subsystems; reactions are grouped by the subsystem or pathway that their identifiers have in BiGG, VMH, KEGG or MetaCyc, so a group may be only a fragment of its pathway.

- NADP + 5-Methyltetrahydrofolate ⇌ NADPH + H+ + 5-10-Methylenetetrahydrofolate in the cytosol. 5-methyltetrahydrofolate:NADP+ oxidoreductase (EC 1.5.1.20), encoded by 375175__SBML_DOT&SBML_DOT__peg_._2147.
- NADP + 5-10-Methylenetetrahydrofolate ⇌ NADPH + 5-10-Methenyltetrahydrofolate in the cytosol. 5,10-methylenetetrahydrofolate:NADP+ oxidoreductase (EC 1.5.1.5), encoded by 375175__SBML_DOT&SBML_DOT__peg_._212 and 375175__SBML_DOT&SBML_DOT__peg_._212.
- H2O + 5-10-Methenyltetrahydrofolate ⇌ H+ + 10-Formyltetrahydrofolate in the cytosol. 5,10-Methenyltetrahydrofolate 5-hydrolase(decyclizing) (EC 3.5.4.9), encoded by 375175__SBML_DOT&SBML_DOT__peg_._1927 or (375175__SBML_DOT&SBML_DOT__peg_._212 and 375175__SBML_DOT&SBML_DOT__peg_._212).
- ATP + Formate + Tetrahydrofolate ⇌ ADP + Phosphate + 10-Formyltetrahydrofolate in the cytosol. Formate:tetrahydrofolate ligase (ADP-forming) (EC 6.3.4.3), encoded by 375175__SBML_DOT&SBML_DOT__peg_._1927.
- 2 H+ + Tetrahydrofolate + N-Formyl-GAR ⇌ H2O + 5-10-Methenyltetrahydrofolate + GAR in the cytosol. rxn03005 (EC 2.1.2.2), encoded by 375175__SBML_DOT&SBML_DOT__peg_._1003.
- H2O + 5-10-Methenyltetrahydrofolate ⇌ H+ + 5-Formyltetrahydrofolate in the cytosol. S-Aminomethyldihydrolipoylprotein:(6S)-tetrahydrofolate aminomethyltransferase (ammonia-forming) (EC 2.1.2.10), encoded by 375175__SBML_DOT&SBML_DOT__peg_._1003.
- L-Glutamate + 5-Formyltetrahydrofolate ⇌ H+ + Tetrahydrofolate + N-Formyl-L-glutamate in the cytosol. 5-Formyltetrahydrofolate:L-glutamate N-formiminotransferase (EC 2.1.2.5), encoded by 375175__SBML_DOT&SBML_DOT__peg_._225.
- NADP + Tetrahydrofolate ⇌ NADPH + H+ + Dihydrofolate in the cytosol. 5,6,7,8-Tetrahydrofolate:NADP+ oxidoreductase (EC 1.5.1.3), encoded by 375175__SBML_DOT&SBML_DOT__peg_._313 or 375175__SBML_DOT&SBML_DOT__peg_._529.
- NADP + Dihydrofolate ⇌ NADPH + H+ + Folate in the cytosol. Dihydrofolate:NADP+ oxidoreductase (EC 1.5.1.3), encoded by 375175__SBML_DOT&SBML_DOT__peg_._313 or 375175__SBML_DOT&SBML_DOT__peg_._529.
- ATP + 5-Formyltetrahydrofolate → ADP + Phosphate + 5-10-Methenyltetrahydrofolate in the cytosol. 5-Formyltetrahydrofolate cyclo-ligase (ADP-forming) (EC 6.3.3.2), encoded by 375175__SBML_DOT&SBML_DOT__peg_._875.
- NAD + 5-Methyltetrahydrofolate ⇌ NADH + H+ + 5-10-Methylenetetrahydrofolate in the cytosol. 5-methyltetrahydrofolate:NAD+ oxidoreductase (EC 1.5.1.20), encoded by 375175__SBML_DOT&SBML_DOT__peg_._2147.

Genes: 375175__SBML_DOT&SBML_DOT__peg_._2147, 375175__SBML_DOT&SBML_DOT__peg_._212, 375175__SBML_DOT&SBML_DOT__peg_._225, 375175__SBML_DOT&SBML_DOT__peg_._1927, 375175__SBML_DOT&SBML_DOT__peg_._875, 375175__SBML_DOT&SBML_DOT__peg_._1003, 375175__SBML_DOT&SBML_DOT__peg_._313, 375175__SBML_DOT&SBML_DOT__peg_._529